One subsystem of 23973 (SBRG/Pseudomonas_putida_GEMs), a genome-scale metabolic model of an organism or community that the file does not name: 23 reactions and 31 genes.
The model file names no subsystems; reactions are grouped by the subsystem or pathway that their identifiers have in BiGG, VMH, KEGG or MetaCyc, so a group may be only a fragment of its pathway.

- Trans 4 Hydroxycinnamate + ATP + CoA → AMP + P coumaroyl CoA C30H38N7O18P3S1 + Diphosphate in the cytosol. feruloyl coenzyme A synthetase AMP forming (EC 6.2.1.12), encoded by PP_3356.
- P coumaroyl CoA C30H38N7O18P3S1 + H2O → 4-Hydroxybenzaldehyde + Acetyl-CoA in the cytosol. Enoyl CoA hydratasealdolase, encoded by PP_3358.
- 4-Hydroxybenzoate + H+ + NADPH + O2 → 3,4-Dihydroxybenzoate + H2O + NADP+ in the cytosol. 4 hydroxybenzoate NADPHoxygen oxidoreductase 3 hydroxylating (EC 1.14.13.2), encoded by PP_3537.
- 3,4-Dihydroxybenzoate + O2 → Cis,cis-Butadiene-1,2,4-tricarboxylate + 2 H+ in the cytosol. protocatechuate 3 4 dioxygenase (EC 1.13.11.3), encoded by PP_4655 and PP_4656.
- Cis,cis-Butadiene-1,2,4-tricarboxylate + H+ → 4-Carboxymuconolactone in the cytosol. 3 carboxy cis cis muconate cycloisomerase (EC 5.5.1.2), encoded by PP_1379.
- 4-Carboxymuconolactone + H+ → 5-Oxo-4,5-dihydrofuran-2-acetate + CO2 in the cytosol. 4 carboxymuconolactone decarboxylase (EC 4.1.1.44), encoded by PP_1381 or PP_3648.
- Mucolactone ⇌ 5-Oxo-4,5-dihydrofuran-2-acetate in the cytosol. mucolactone isomerase (EC 5.3.3.4), encoded by PP_3714.
- 5-Oxo-4,5-dihydrofuran-2-acetate + H2O → 3-Oxoadipate + H+ in the cytosol. 3 oxoadipate enol lactone hydrolase (EC 3.1.1.24), encoded by PP_1380.
- 3-Oxoadipate + Succinyl-CoA → 3-Oxoadipyl-CoA + Succinate in the cytosol. 3 oxoadipate CoA transferase (EC 2.8.3.6), encoded by (PP_3951 and PP_3952) or 31800_03943.
- Benzoate + H+ + NADH + O2 → Cis-1,2-Dihydroxycyclohexa-3,5-diene-1-carboxylate + NAD+ in the cytosol. benzoate 1 2 dioxygenase (EC 1.14.12.10), encoded by (pWW0_102 and pWW0_101 and pWW0_100) or (PP_3161 and PP_3162 and PP_3163).
- Cis-1,2-Dihydroxycyclohexa-3,5-diene-1-carboxylate + NAD+ → Catechol + CO2 + NADH in the cytosol. 1 2 dihydrodihydroxybenzoate dehydrogenase (EC 1.3.1.25), encoded by PP_3164 or pWW0_099.
- Catechol + O2 → Cis,cis-Muconate + 2 H+ in the cytosol. catechol 1 2 dioxygenase (EC 1.13.11.1), encoded by PP_3166 or PP_3713.
- Cis,cis-Muconate + H+ ⇌ Mucolactone in the cytosol. muconate cycloisomerase (EC 5.5.1.1), encoded by PP_3715.
- 3,4-Dihydroxy-trans-cinnamate + ATP + CoA → AMP + Caffeoyl-CoA + Diphosphate in the cytosol. feruloyl coenzyme A synthetase AMP forming (EC 6.2.1.12), encoded by PP_3356.
- Caffeoyl-CoA + H2O → 3,4-dihydroxybenzaldehyde + Acetyl-CoA in the cytosol. Enoyl CoA hydratasealdolase, encoded by PP_3358.
- 3,4-dihydroxybenzaldehyde + H2O + NAD+ → 3,4-Dihydroxybenzoate + 2 H+ + NADH in the cytosol. Vanillin NAD oxidoreductase 34dhbald (EC 1.2.1.67), encoded by PP_3357.
- Coniferol + NAD+ → Coniferyl aldehyde + H+ + NADH in the cytosol. coniferyl alcohol dehydrogenase, encoded by PP_2426.
- Coniferyl aldehyde + H2O + NAD+ → Ferulate + 2 H+ + NADH in the cytosol. coniferyl aldehyde dehydrogenase (EC 1.2.1.68), encoded by PP_5120.
- ATP + CoA + Ferulate → AMP + Feruloyl-CoA + Diphosphate in the cytosol. feruloyl coenzyme A synthetase AMP forming (EC 6.2.1.12), encoded by PP_3356.
- Feruloyl-CoA + H2O → Acetyl-CoA + Vanillin in the cytosol. enoyl coa hydratasealdolase (EC 4.1.2.41), encoded by PP_3358.
- H2O + NAD+ + Vanillin → 2 H+ + NADH + Vanillate in the cytosol. VanillinNAD oxidoreductase (EC 1.2.1.67), encoded by PP_3357.
- H+ + NADH + O2 + Vanillate → 3,4-Dihydroxybenzoate + Formaldehyde + H2O + NAD+ in the cytosol. vanillateoxygen oxidoreductase demethylating (EC 1.14.13.82), encoded by PP_3736 and PP_3737.
- 3-Dehydroshikimate → 3,4-Dihydroxybenzoate + H2O in the cytosol. dehydroshikimate dehydratase (EC 4.2.1.118), encoded by PP_2554 or 12633_04107.

Genes: PP_3951, PP_3952, 31800_03943, PP_3356, PP_1381, PP_3648, PP_3537, pWW0_102, pWW0_101, pWW0_100, PP_3161, PP_3162, PP_3163, PP_3164, pWW0_099, PP_3358, PP_3166, PP_3713, PP_2426, PP_5120, PP_2554, 12633_04107, PP_3715, PP_1379, PP_3714, PP_1380, PP_4655, PP_4656, PP_3357, PP_3736, PP_3737

Subsystem: Aromatic Compounds Degradation, B Ketoadipate pathway